colupulone and cohumulone biosynthesis in an organism or community that the file does not name
Subsystem of Mada106 (Talon-Jost/SynCom), a genome-scale metabolic model of an organism or community that the file does not name. It holds 3 reactions and 1 gene.

1. Acetate:CoA ligase (AMP-forming) (rxn00175_c0), EC 6.2.1.1
   ATP + CoA + Acetate -> PPi + H+ + AMP + Acetyl-CoA  (cytosol)
   Genes: gnl_DSMZ_unitig_0_quiver_consensus_2694344_2696239

2. ATP:acetate adenylyltransferase (rxn00226_c0), EC 6.2.1.1
   ATP + Acetate -> PPi + Acetyl adenylate  (cytosol)
   Genes: gnl_DSMZ_unitig_0_quiver_consensus_2694344_2696239

3. acetyl adenylate:CoA acetyltransferase (rxn00176_c0), EC 6.2.1.1
   CoA + Acetyl adenylate -> H+ + AMP + Acetyl-CoA  (cytosol)
   Genes: gnl_DSMZ_unitig_0_quiver_consensus_2694344_2696239